487215.4 (emmamglass/PATHGENN): Pyruvate metabolism
Organism: Streptococcus pyogenes Alab49
9 reactions and 19 genes.
The model file names no subsystems; reactions are grouped by the subsystem or pathway that their identifiers have in BiGG, VMH, KEGG or MetaCyc, so a group may be only a fragment of its pathway.
Gene identifiers with a prefix, such as spy:SPy_0511, appear to be sequence matches in KEGG and can belong to other species.

1. (R)-S-Lactoylglutathione methylglyoxal-lyase (isomerizing), EC 4.4.1.5
   (R)-S-Lactoylglutathione ⇌ GSH + 2-Oxopropanal  (cytosol)
   Genes: spy:SPy_0511 or aua:M673_00865

2. Glyoxalase Ii, EC 3.1.2.6
   H2O + (R)-S-Lactoylglutathione ⇌ D-Lactate + GSH + H+  (cytosol)
   Genes: ccb:Clocel_2069 or vpn:A21D_03240 or phx:KGNDJEFE_00345 or stz:SPYALAB49_000565 or sedi:EBB79_16295

3. 'malic' enzyme, EC 1.1.1.38, 1.1.1.39
   L-Malate + NAD ⇌ NADH + CO2 + Pyruvate  (cytosol)
   Genes: stz:SPYALAB49_000831

4. Ppdk, EC 2.7.9.1
   ATP + Phosphate + Pyruvate → Phosphoenolpyruvate + PPi + AMP + 2 H+  (cytosol)
   Genes: sda:GGS_1655

5. Phosphoenolpyruvate Carboxylase, EC 4.1.1.31
   H2O + CO2 + Phosphoenolpyruvate ⇌ Phosphate + Oxaloacetate + H+  (cytosol)
   Genes: spb:M28_Spy0484

6. Oxaloacetate Carboxy-Lyase (Pyruvate-Forming), EC 1.1.1.38, 1.1.1.40, 4.1.1.112
   Oxaloacetate + H+ → Pyruvate + CO2  (cytosol)
   Genes: aio:EXH44_03520 or mej:Q7A_2131 or stz:SPYALAB49_000886 or spg:SpyM3_0822 or spb:M28_Spy0882

7. NTP:pyruvate O2-phosphotransferase, EC 2.7.1.40
   NTP + Pyruvate ⇌ NDP + Phosphoenolpyruvate + H+  (cytosol)
   Genes: spy:SPy_1282

8. Pyruvate Formate Lyase, EC 2.3.1.54
   CoA + Pyruvate ⇌ Acetyl-CoA + Formate  (cytosol)
   Genes: spy:SPy_1849 or stz:SPYALAB49_001725

9. Acylphosphatase, EC 3.6.1.7
   H2O + Acetylphosphate → Phosphate + Acetate + H+  (cytosol)
   Genes: stz:SPYALAB49_000327

Genes: spy:SPy_0511, aua:M673_00865, aio:EXH44_03520, mej:Q7A_2131, stz:SPYALAB49_000886, spg:SpyM3_0822, spb:M28_Spy0882, sda:GGS_1655, ccb:Clocel_2069, vpn:A21D_03240, phx:KGNDJEFE_00345, stz:SPYALAB49_000565, sedi:EBB79_16295, stz:SPYALAB49_000831, spb:M28_Spy0484, spy:SPy_1282, spy:SPy_1849, stz:SPYALAB49_001725, stz:SPYALAB49_000327